Carbon metabolism - Bartonella kosoy
KEGG pathway bky01200
Organism: Bartonella kosoy (Prokaryotes > Bacteria > Alphaproteobacteria > Bartonella)
Genes are placed on KEGG's reference pathway by orthology. The organism may not use every step.
Class: Pathway map

[Citrate cycle (TCA cycle, Krebs cycle) (module M00009, complete in this genome)]
1. Acetyl-CoA + Oxaloacetate <=> Citrate. Citrate + CoA <=> Acetyl-CoA + H2O + Oxaloacetate (R00351, EC 2.3.3.1). Catalysed by citrate synthase: gltA (D1093_06120).
2. Citrate => Isocitrate. Citrate <=> cis-Aconitate + H2O (R01325, EC 4.2.1.3). Catalysed by aconitate hydratase: acnA (D1093_01895). Then: Isocitrate <=> cis-Aconitate + H2O (R01900, EC 4.2.1.3). Catalysed by aconitate hydratase: acnA. Alternatively: Citrate <=> Isocitrate (R01324, EC 4.2.1.3). Catalysed by aconitate hydratase: acnA.
3. Isocitrate => 2-Oxoglutarate. Isocitrate + NADP+ <=> Oxalosuccinate + NADPH + H+ (R01899, EC 1.1.1.42). Catalysed by isocitrate dehydrogenase: D1093_03960. Then: Oxalosuccinate <=> 2-Oxoglutarate + CO2 (R00268, EC 1.1.1.42). Catalysed by isocitrate dehydrogenase: D1093_03960. Alternatively: Isocitrate + NADP+ <=> 2-Oxoglutarate + CO2 + NADPH + H+ (R00267, EC 1.1.1.42). Catalysed by isocitrate dehydrogenase: D1093_03960.
4. 2-Oxoglutarate + Enzyme N6-(lipoyl)lysine => [Dihydrolipoyllysine-residue succinyltransferase] S-succinyldihydrolipoyllysine. 2-Oxoglutarate + Thiamin diphosphate <=> 3-Carboxy-1-hydroxypropyl-ThPP + CO2 (R00621, EC 1.2.4.2). Catalysed by 2-oxoglutarate dehydrogenase E1 component: D1093_01265. Then: 3-Carboxy-1-hydroxypropyl-ThPP + Enzyme N6-(lipoyl)lysine <=> [Dihydrolipoyllysine-residue succinyltransferase] S-succinyldihydrolipoyllysine + Thiamin diphosphate (R03316, EC 1.2.4.2). Catalysed by 2-oxoglutarate dehydrogenase E1 component: D1093_01265. Alternatively: 2-Oxoglutarate + Enzyme N6-(lipoyl)lysine <=> [Dihydrolipoyllysine-residue succinyltransferase] S-succinyldihydrolipoyllysine + CO2 (R01700, EC 1.2.4.2). Catalysed by 2-oxoglutarate dehydrogenase E1 component: D1093_01265.
5. [Dihydrolipoyllysine-residue succinyltransferase] S-succinyldihydrolipoyllysine => Succinyl-CoA + Enzyme N6-(dihydrolipoyl)lysine. Succinyl-CoA + Enzyme N6-(dihydrolipoyl)lysine <=> CoA + [Dihydrolipoyllysine-residue succinyltransferase] S-succinyldihydrolipoyllysine (R02570, EC 2.3.1.61). Catalysed by 2-oxoglutarate dehydrogenase E2 component (dihydrolipoamide succinyltransferase): odhB (D1093_01260).
6. Enzyme N6-(dihydrolipoyl)lysine => Enzyme N6-(lipoyl)lysine. Enzyme N6-(dihydrolipoyl)lysine + NAD+ <=> Enzyme N6-(lipoyl)lysine + NADH + H+ (R07618, EC 1.8.1.4). Catalysed by dihydrolipoyl dehydrogenase: D1093_01255, lpdA (D1093_05815).
7. Succinyl-CoA <=> Succinate. ATP + Succinate + CoA <=> ADP + Orthophosphate + Succinyl-CoA (R00405, EC 6.2.1.5). Catalysed by succinyl-CoA synthetase alpha subunit: sucD (D1093_01270); succinyl-CoA synthetase beta subunit: sucC (D1093_01275).
8. Succinate <=> Fumarate. Quinone + Succinate <=> Hydroquinone + Fumarate (R02164, EC 1.3.5.1). Catalysed by succinate dehydrogenase flavoprotein subunit: D1093_00890; succinate dehydrogenase iron-sulfur subunit: D1093_00885; succinate dehydrogenase cytochrome b subunit: sdhC (D1093_00900); succinate dehydrogenase membrane anchor subunit: sdhD (D1093_00895).
9. Fumarate <=> (S)-Malate. (S)-Malate <=> Fumarate + H2O (R01082, EC 4.2.1.2). Catalysed by fumarate hydratase, class II: fumC (D1093_00040).
10. (S)-Malate <=> Oxaloacetate. (S)-Malate + NAD+ <=> Oxaloacetate + NADH + H+ (R00342, EC 1.1.1.37). Catalysed by malate dehydrogenase: mdh (D1093_01280).

[Glycolysis, core module involving three-carbon compounds (module M00002, complete in this genome)]
1. Glycerone phosphate <=> D-Glyceraldehyde 3-phosphate. D-Glyceraldehyde 3-phosphate <=> Glycerone phosphate (R01015, EC 5.3.1.1). Catalysed by triosephosphate isomerase (TIM): D1093_05755.
2. D-Glyceraldehyde 3-phosphate <=> 3-Phospho-D-glyceroyl phosphate. D-Glyceraldehyde 3-phosphate + Orthophosphate + NAD+ <=> 3-Phospho-D-glyceroyl phosphate + NADH + H+ (R01061, EC 1.2.1.12). Catalysed by glyceraldehyde 3-phosphate dehydrogenase (phosphorylating): gap (D1093_00440).
3. 3-Phospho-D-glyceroyl phosphate <=> 3-Phospho-D-glycerate. ATP + 3-Phospho-D-glycerate <=> ADP + 3-Phospho-D-glyceroyl phosphate (R01512, EC 2.7.2.3). Catalysed by phosphoglycerate kinase: D1093_00435.
4. 3-Phospho-D-glycerate <=> 2-Phospho-D-glycerate. 2-Phospho-D-glycerate <=> 3-Phospho-D-glycerate (R01518, EC 5.4.2.11). Catalysed by 2,3-bisphosphoglycerate-dependent phosphoglycerate mutase: D1093_08295.
5. 2-Phospho-D-glycerate <=> Phosphoenolpyruvate. 2-Phospho-D-glycerate <=> Phosphoenolpyruvate + H2O (R00658, EC 4.2.1.11). Catalysed by enolase 1/2/3: D1093_05775.
6. Phosphoenolpyruvate => Pyruvate. ATP + Pyruvate <=> ADP + Phosphoenolpyruvate (R00200, EC 2.7.1.40). Catalysed by pyruvate kinase: pyk (D1093_00475).

[Pentose phosphate pathway, non-oxidative phase, fructose-6P => ribose-5P (module M00007, complete in this genome)]
1. D-Fructose 6-phosphate + D-Glyceraldehyde 3-phosphate <=> D-Erythrose 4-phosphate + D-Xylulose 5-phosphate (R01067, EC 2.2.1.1). Catalysed by transketolase: tkt (D1093_00445).
2. D-Erythrose 4-phosphate + D-Fructose 6-phosphate <=> Sedoheptulose 7-phosphate + D-Glyceraldehyde 3-phosphate. Sedoheptulose 7-phosphate + D-Glyceraldehyde 3-phosphate <=> D-Erythrose 4-phosphate + D-Fructose 6-phosphate (R08575, EC 2.2.1.2). Catalysed by transaldolase: fsa (D1093_00610).
3. Sedoheptulose 7-phosphate + D-Glyceraldehyde 3-phosphate <=> D-Ribose 5-phosphate + D-Xylulose 5-phosphate (R01641, EC 2.2.1.1). Catalysed by transketolase: tkt.
4. D-Xylulose 5-phosphate <=> D-Ribulose 5-phosphate. D-Ribulose 5-phosphate <=> D-Xylulose 5-phosphate (R01529, EC 5.1.3.1). Catalysed by ribulose-phosphate 3-epimerase: D1093_04120.
5. D-Ribulose 5-phosphate <=> D-Ribose 5-phosphate. D-Ribose 5-phosphate <=> D-Ribulose 5-phosphate (R01056, EC 5.3.1.6). Catalysed by ribose 5-phosphate isomerase A: rpiA (D1093_06135).

[Entner-Doudoroff pathway, glucose-6P => glyceraldehyde-3P + pyruvate (module M00008, complete in this genome)]
1. beta-D-Glucose 6-phosphate => D-Glucono-1,5-lactone 6-phosphate. beta-D-Glucose 6-phosphate + NADP+ <=> D-Glucono-1,5-lactone 6-phosphate + NADPH + H+ (R02736, EC 1.1.1.363, 1.1.1.49). Catalysed by glucose-6-phosphate 1-dehydrogenase: zwf (D1093_04635).
2. D-Glucono-1,5-lactone 6-phosphate => 6-Phospho-D-gluconate. D-Glucono-1,5-lactone 6-phosphate + H2O <=> 6-Phospho-D-gluconate (R02035, EC 3.1.1.31). Catalysed by 6-phosphogluconolactonase: pgl (D1093_04640).
3. 6-Phospho-D-gluconate => 2-Dehydro-3-deoxy-6-phospho-D-gluconate. 6-Phospho-D-gluconate <=> 2-Dehydro-3-deoxy-6-phospho-D-gluconate + H2O (R02036, EC 4.2.1.12). Catalysed by phosphogluconate dehydratase: D1093_04645.
4. 2-Dehydro-3-deoxy-6-phospho-D-gluconate <=> D-Glyceraldehyde 3-phosphate + Pyruvate (R05605, EC 4.1.2.14). Catalysed by 2-dehydro-3-deoxyphosphogluconate aldolase / (4S)-4-hydroxy-2-oxoglutarate aldolase: eda (D1093_08485).

[Glycine cleavage system (module M00621, complete in this genome)]
1. Glycine + Lipoylprotein <=> [Protein]-S8-aminomethyldihydrolipoyllysine + CO2 (R03425, EC 1.4.4.2). Catalysed by glycine cleavage system P protein (glycine dehydrogenase): gcvP (D1093_08515).
2. [Protein]-S8-aminomethyldihydrolipoyllysine + Tetrahydrofolate <=> Dihydrolipoylprotein + 5,10-Methylenetetrahydrofolate + Ammonia (R04125, EC 2.1.2.10). Catalysed by glycine cleavage system T protein (aminomethyltransferase): gcvT (D1093_08525).
3. Dihydrolipoylprotein => Lipoylprotein. Dihydrolipoylprotein + NAD+ <=> Lipoylprotein + NADH + H+ (R03815, EC 1.8.1.4). Catalysed by dihydrolipoyl dehydrogenase: D1093_01255, lpdA.
4. From the substrate of step 2: Glycine + Tetrahydrofolate => Ammonia + 5,10-Methylenetetrahydrofolate. Glycine + Tetrahydrofolate + NAD+ <=> 5,10-Methylenetetrahydrofolate + Ammonia + CO2 + NADH + H+ (R01221, EC 1.4.1.27). Catalysed by glycine cleavage system P protein (glycine dehydrogenase): gcvP; dihydrolipoyl dehydrogenase: D1093_01255, lpdA; glycine cleavage system T protein (aminomethyltransferase): gcvT; glycine cleavage system H protein: gcvH (D1093_08520).

[CAM (Crassulacean acid metabolism), light (module M00169, complete in this genome)]
1. (S)-Malate <=> Pyruvate + CO2. (S)-Malate + NADP+ <=> Pyruvate + CO2 + NADPH + H+ (R00216, EC 1.1.1.40). Catalysed by malate dehydrogenase (oxaloacetate-decarboxylating)(NADP+): D1093_01820, D1093_07090.
2. Pyruvate => Phosphoenolpyruvate. ATP + Pyruvate + Orthophosphate <=> AMP + Phosphoenolpyruvate + Diphosphate (R00206, EC 2.7.9.1). Catalysed by pyruvate, orthophosphate dikinase: D1093_04985.

[Reductive pentose phosphate cycle (Calvin cycle) (module M00165, partly present)]
1. CO2 + D-Ribulose 1,5-bisphosphate => 3-Phospho-D-glycerate. Reaction R00024. No gene is listed for this step.
2. 3-Phospho-D-glycerate <=> 3-Phospho-D-glyceroyl phosphate. Reaction R01512 (D1093_00435), as in step 3 of module M00002.
3. 3-Phospho-D-glyceroyl phosphate <=> D-Glyceraldehyde 3-phosphate. Reaction R01061 (gap), as in step 2 of module M00002.
4. D-Glyceraldehyde 3-phosphate <=> Glycerone phosphate. Reaction R01015 (D1093_05755), as in step 1 of module M00002.
5. D-Glyceraldehyde 3-phosphate + Glycerone phosphate <=> D-Fructose 1,6-bisphosphate. D-Fructose 1,6-bisphosphate <=> Glycerone phosphate + D-Glyceraldehyde 3-phosphate (R01068, EC 4.1.2.13). Catalysed by fructose-bisphosphate aldolase, class I: D1093_00430.
6. D-Fructose 1,6-bisphosphate => D-Fructose 6-phosphate. D-Fructose 1,6-bisphosphate + H2O <=> D-Fructose 6-phosphate + Orthophosphate (R00762, EC 3.1.3.11). Catalysed by fructose-1,6-bisphosphatase II / sedoheptulose-1,7-bisphosphatase: glpX (D1093_03975).
7. D-Fructose 6-phosphate + D-Glyceraldehyde 3-phosphate <=> D-Erythrose 4-phosphate + D-Xylulose 5-phosphate. Reaction R01067 (tkt), as in step 1 of module M00007.
8. D-Erythrose 4-phosphate + Glycerone phosphate => Sedoheptulose 1,7-bisphosphate. Sedoheptulose 1,7-bisphosphate <=> Glycerone phosphate + D-Erythrose 4-phosphate (R01829, EC 4.1.2.13). Catalysed by fructose-bisphosphate aldolase, class I: D1093_00430.
9. From the product of step 7: D-Erythrose 4-phosphate + D-Fructose 6-phosphate <=> Sedoheptulose 7-phosphate + D-Glyceraldehyde 3-phosphate. Reaction R08575 (fsa), as in step 2 of module M00007.
10. From the product of step 8: Sedoheptulose 1,7-bisphosphate => Sedoheptulose 7-phosphate. Sedoheptulose 1,7-bisphosphate + H2O <=> Sedoheptulose 7-phosphate + Orthophosphate (R01845, EC 3.1.3.11, 3.1.3.37). Catalysed by fructose-1,6-bisphosphatase II / sedoheptulose-1,7-bisphosphatase: glpX.
11. Sedoheptulose 7-phosphate + D-Glyceraldehyde 3-phosphate <=> D-Ribose 5-phosphate + D-Xylulose 5-phosphate. Reaction R01641 (tkt), as in step 3 of module M00007.
12. D-Ribose 5-phosphate <=> D-Ribulose 5-phosphate. Reaction R01056 (rpiA), as in step 5 of module M00007.
13. From the product of step 11: D-Xylulose 5-phosphate <=> D-Ribulose 5-phosphate. Reaction R01529 (D1093_04120), as in step 4 of module M00007.
14. D-Ribulose 5-phosphate => D-Ribulose 1,5-bisphosphate. Reaction R01523. No gene is listed for this step.

[Pentose phosphate pathway (Pentose phosphate cycle) (module M00004, partly present)]
1. beta-D-Glucose 6-phosphate => D-Glucono-1,5-lactone 6-phosphate. Reaction R02736 (zwf), as in step 1 of module M00008. Alternatively: beta-D-Glucose 6-phosphate + NAD+ <=> D-Glucono-1,5-lactone 6-phosphate + NADH + H+ (R10907, EC 1.1.1.363). Catalysed by glucose-6-phosphate 1-dehydrogenase: zwf.
2. D-Glucono-1,5-lactone 6-phosphate => 6-Phospho-D-gluconate. Reaction R02035 (pgl), as in step 2 of module M00008.
3. 6-Phospho-D-gluconate => D-Ribulose 5-phosphate. Reaction R01528 or R10221. No gene is listed for this step.
4. D-Ribulose 5-phosphate <=> D-Xylulose 5-phosphate. Reaction R01529 (D1093_04120), as in step 4 of module M00007.
5. From the product of step 3: D-Ribulose 5-phosphate <=> D-Ribose 5-phosphate. Reaction R01056 (rpiA), as in step 5 of module M00007.
6. D-Ribose 5-phosphate + D-Xylulose 5-phosphate <=> Sedoheptulose 7-phosphate + D-Glyceraldehyde 3-phosphate. Reaction R01641 (tkt), as in step 3 of module M00007.
7. Sedoheptulose 7-phosphate + D-Glyceraldehyde 3-phosphate <=> D-Erythrose 4-phosphate + D-Fructose 6-phosphate. Reaction R08575 (fsa), as in step 2 of module M00007.
8. D-Erythrose 4-phosphate + D-Xylulose 5-phosphate <=> D-Fructose 6-phosphate + D-Glyceraldehyde 3-phosphate. Reaction R01067 (tkt), as in step 1 of module M00007.
9. D-Fructose 6-phosphate <=> alpha-D-Glucose 6-phosphate. alpha-D-Glucose 6-phosphate <=> D-Fructose 6-phosphate (R13199, EC 5.3.1.9). Catalysed by glucose-6-phosphate isomerase: D1093_02000.
10. alpha-D-Glucose 6-phosphate <=> beta-D-Glucose 6-phosphate (R02739, EC 5.3.1.9). Catalysed by glucose-6-phosphate isomerase: D1093_02000.

[Further reactions]
- Acetyl-CoA => Malonyl-CoA. ATP + Acetyl-CoA + HCO3- <=> ADP + Orthophosphate + Malonyl-CoA (R00742, EC 6.4.1.2). Catalysed by acetyl-CoA carboxylase, biotin carboxylase subunit: accC (D1093_06930); acetyl-CoA carboxylase carboxyl transferase subunit alpha: D1093_01180; acetyl-CoA carboxylase carboxyl transferase subunit beta: D1093_01515; acetyl-CoA carboxylase biotin carboxyl carrier protein: D1093_06925.
- Glycine => L-Serine. 5,10-Methylenetetrahydrofolate + Glycine + H2O <=> Tetrahydrofolate + L-Serine (R00945, EC 2.1.2.1). Catalysed by glycine hydroxymethyltransferase: D1093_07055.
- Acetate => Acetyl-CoA. ATP + Acetate + CoA <=> AMP + Diphosphate + Acetyl-CoA (R00235, EC 6.2.1.1). Catalysed by acetyl-CoA synthetase: acs (D1093_00655).
- Formate + Tetrahydrofolate => 10-Formyltetrahydrofolate. Tetrahydrofolate + Formate + ATP <=> ADP + Orthophosphate + 10-Formyltetrahydrofolate (R00943, EC 6.3.4.3). Catalysed by formate--tetrahydrofolate ligase: D1093_01980.
- 10-Formyltetrahydrofolate => 5,10-Methenyltetrahydrofolate. 5,10-Methenyltetrahydrofolate + H2O <=> 10-Formyltetrahydrofolate + H+ (R01655, EC 3.5.4.9). Catalysed by methylenetetrahydrofolate dehydrogenase (NADP+) / methenyltetrahydrofolate cyclohydrolase: folD (D1093_04650).
- 5,10-Methenyltetrahydrofolate => 5,10-Methylenetetrahydrofolate. 5,10-Methylenetetrahydrofolate + NADP+ <=> 5,10-Methenyltetrahydrofolate + NADPH (R01220, EC 1.5.1.5). Catalysed by methylenetetrahydrofolate dehydrogenase (NADP+) / methenyltetrahydrofolate cyclohydrolase: folD.
- 3-Phosphonooxypyruvate => O-Phospho-L-serine. O-Phospho-L-serine + 2-Oxoglutarate <=> 3-Phosphonooxypyruvate + L-Glutamate (R04173, EC 2.6.1.52). Catalysed by phosphoserine aminotransferase: D1093_04485.
- D-Ribose 5-phosphate <=> 5-Phospho-alpha-D-ribose 1-diphosphate. ATP + D-Ribose 5-phosphate <=> AMP + 5-Phospho-alpha-D-ribose 1-diphosphate (R01049, EC 2.7.6.1). Catalysed by ribose-phosphate pyrophosphokinase: D1093_05225.
- (Z)-But-2-ene-1,2,3-tricarboxylate <=> (2S,3R)-3-Hydroxybutane-1,2,3-tricarboxylate. (2S,3R)-3-Hydroxybutane-1,2,3-tricarboxylate <=> (Z)-But-2-ene-1,2,3-tricarboxylate + H2O (R04425, EC 4.2.1.99). Catalysed by aconitate hydratase A / 2-methylisocitrate dehydratase: acnA.
- Pyruvate => Acetyl-CoA. Pyruvate + CoA + NAD+ <=> Acetyl-CoA + CO2 + NADH + H+ (R00209, EC 1.2.1.104). Catalysed by pyruvate dehydrogenase E1 component subunit alpha: pdhA (D1093_05800); pyruvate dehydrogenase E1 component subunit beta: D1093_05805; dihydrolipoyl dehydrogenase: D1093_01255, lpdA; pyruvate dehydrogenase E2 component (dihydrolipoyllysine-residue acetyltransferase): D1093_05810.
- 2-Oxoglutarate => Succinyl-CoA. 2-Oxoglutarate + CoA + NAD+ <=> Succinyl-CoA + CO2 + NADH + H+ (R08549, EC 1.2.1.105). Catalysed by 2-oxoglutarate dehydrogenase E1 component: D1093_01265; dihydrolipoyl dehydrogenase: D1093_01255, lpdA; 2-oxoglutarate dehydrogenase E2 component (dihydrolipoamide succinyltransferase): odhB.
- alpha-D-Glucose 6-phosphate <=> beta-D-Fructose 6-phosphate (R02740, EC 5.3.1.9). Catalysed by glucose-6-phosphate isomerase: D1093_02000.
- L-Serine => Ammonia + Pyruvate. L-Serine <=> Pyruvate + Ammonia (R00220, EC 4.3.1.17, 4.3.1.19). Catalysed by L-serine dehydratase: D1093_05995; threonine dehydratase: ilvA (D1093_03185).

[Modules complete in this genome]
- Citrate cycle, first carbon oxidation, oxaloacetate => 2-oxoglutarate (M00010)
- Citrate cycle, second carbon oxidation, 2-oxoglutarate => oxaloacetate (M00011)
- Glycolysis, core module involving three-carbon compounds (M00002)
- PRPP biosynthesis, ribose-5P => PRPP (M00005)
- Pentose phosphate pathway, non-oxidative phase, fructose-6P => ribose-5P (M00007)
- Entner-Doudoroff pathway, glucose-6P => glyceraldehyde-3P + pyruvate (M00008)
- Citrate cycle (TCA cycle, Krebs cycle) (M00009)
- Glycine cleavage system (M00621)
- Pyruvate oxidation, pyruvate => acetyl-CoA (M00307)
- CAM (Crassulacean acid metabolism), light (M00169)
